A KEGG organism pathway
Organism: Candidatus Portiera aleyrodidarum BT-QVLC (Prokaryotes > Bacteria > other Gammaproteobacteria > Portiera)
The steps and any description are KEGG's general ones. This genome's genes are matched to them by orthology.

[Reaction sequence 1]
Step 1: Pyruvate + Thiamin diphosphate => 2-(alpha-Hydroxyethyl)thiamine diphosphate. Pyruvate + Thiamin diphosphate <=> 2-(alpha-Hydroxyethyl)thiamine diphosphate + CO2 (R00014, EC 1.2.4.1). Catalysed by pyruvate dehydrogenase E1 component: aceE (PAQ_150).
Step 2: 2-(alpha-Hydroxyethyl)thiamine diphosphate + Enzyme N6-(lipoyl)lysine <=> [Dihydrolipoyllysine-residue acetyltransferase] S-acetyldihydrolipoyllysine + Thiamin diphosphate (R03270, EC 1.2.4.1). Catalysed by pyruvate dehydrogenase E1 component: aceE.
Step 3: [Dihydrolipoyllysine-residue acetyltransferase] S-acetyldihydrolipoyllysine <=> Acetyl-CoA + Enzyme N6-(dihydrolipoyl)lysine. Acetyl-CoA + Enzyme N6-(dihydrolipoyl)lysine <=> CoA + [Dihydrolipoyllysine-residue acetyltransferase] S-acetyldihydrolipoyllysine (R02569, EC 2.3.1.12). Catalysed by pyruvate dehydrogenase E2 component (dihydrolipoyllysine-residue acetyltransferase): aceF (PAQ_149).
  Alternative to steps 1-3: Pyruvate => Acetyl-CoA. Pyruvate + CoA + NAD+ <=> Acetyl-CoA + CO2 + NADH + H+ (R00209, EC 1.2.1.104). Catalysed by pyruvate dehydrogenase E1 component: aceE; dihydrolipoyl dehydrogenase: lpd (PAQ_124); pyruvate dehydrogenase E2 component (dihydrolipoyllysine-residue acetyltransferase): aceF.
Step 4: Enzyme N6-(dihydrolipoyl)lysine <=> Enzyme N6-(lipoyl)lysine. Enzyme N6-(dihydrolipoyl)lysine + NAD+ <=> Enzyme N6-(lipoyl)lysine + NADH + H+ (R07618, EC 1.8.1.4). Catalysed by dihydrolipoyl dehydrogenase: lpd.

[Further reactions]
  2-Oxoglutarate + Thiamin diphosphate => 3-Carboxy-1-hydroxypropyl-ThPP. 2-Oxoglutarate + Thiamin diphosphate <=> 3-Carboxy-1-hydroxypropyl-ThPP + CO2 (R00621, EC 1.2.4.2). Catalysed by 2-oxoglutarate dehydrogenase E1 component: sucA (PAQ_122).
  3-Carboxy-1-hydroxypropyl-ThPP + Enzyme N6-(lipoyl)lysine <=> [Dihydrolipoyllysine-residue succinyltransferase] S-succinyldihydrolipoyllysine + Thiamin diphosphate (R03316, EC 1.2.4.2). Catalysed by 2-oxoglutarate dehydrogenase E1 component: sucA.
  [Dihydrolipoyllysine-residue succinyltransferase] S-succinyldihydrolipoyllysine <=> Succinyl-CoA + Enzyme N6-(dihydrolipoyl)lysine. Succinyl-CoA + Enzyme N6-(dihydrolipoyl)lysine <=> CoA + [Dihydrolipoyllysine-residue succinyltransferase] S-succinyldihydrolipoyllysine (R02570, EC 2.3.1.61). Catalysed by 2-oxoglutarate dehydrogenase E2 component (dihydrolipoamide succinyltransferase): sucB (PAQ_123).

The pathway described above: Citrate cycle (TCA cycle) - Candidatus Portiera aleyrodidarum BT-QVLC
KEGG pathway plr00020
Class: Metabolism > Carbohydrate metabolism

[Modules complete in this genome]
  Pyruvate oxidation, pyruvate => acetyl-CoA (M00307)
